Amino Acid Metabolism in Lysinibacillus fusiformis RB 21
Subsystem of EMBL GEMs Lysinibacillus fusiformis RB 21, a genome-scale metabolic model of Lysinibacillus fusiformis RB 21. It holds 5 reactions and 4 genes.
The model file names no subsystems; reactions are grouped by the subsystem or pathway that their identifiers have in BiGG, VMH, KEGG or MetaCyc, so a group may be only a fragment of its pathway.

1. L-alanine dehydrogenase, EC 1.4.1.1
   L-Alanine + H2O + Nicotinamide adenine dinucleotide => H+ + Nicotinamide adenine dinucleotide - reduced + Ammonium + Pyruvate  (cytosol)
   Genes: ald

2. Carboxyspermidine dehydrogenase, EC 1.5.1.43
   L-Aspartate 4-semialdehyde + H+ + Nicotinamide adenine dinucleotide phosphate - reduced + Putrescine => H2O + Nicotinamide adenine dinucleotide phosphate + Carboxyspermidine  (cytosol)
   Genes: HR49_RS09060

3. Carboxynorspermidine decarboxylase, EC 4.1.1.96
   H+ + Carboxyspermidine => CO2 + Spermidine  (cytosol)
   Genes: nspC

4. Pyridoxal-5-phosphate synthase
   Glyceraldehyde 3-phosphate + L-Glutamine + Alpha-D-Ribose 5-phosphate => L-Glutamate + H+ + 3 H2O + Phosphate + Pyridoxal 5'-phosphate  (cytosol)

5. Ornithine transacetylase, EC 2.3.1.35
   N2-Acetyl-L-ornithine + L-Glutamate <=> N-Acetyl-L-glutamate + Ornithine  (cytosol)
   Genes: HR49_RS21290

Genes: ald, nspC, HR49_RS09060, HR49_RS21290